Styrene degradation in Staphylococcus pseudintermedius (strain HKU10-03)
Subsystem of Path2Models BMID000000140548, a genome-scale metabolic model of Staphylococcus pseudintermedius (strain HKU10-03). It holds 2 reactions and 2 genes.
The model assigns no subsystems; reactions are grouped by the KEGG pathway of their KEGG reaction, so a group may be only a fragment of its pathway. Arrows are two-way because the pipeline did not curate directions.

- H2O + acrylamide <=> acrylate + NH4(+) in the intracellular. R05551 (EC 3.5.1.4, 3.5.1.49), encoded by MetaCyc_GH0P_1761_MONOMER.
- H2O + 4-fumarylacetoacetate(2-) <=> H(+) + acetoacetate + fumarate(2-) in the intracellular. 4-fumarylacetoacetate fumarylhydrolase (EC 3.7.1.2), encoded by MetaCyc_GH0P_676_MONOMER.

Genes: MetaCyc_GH0P_1761_MONOMER, MetaCyc_GH0P_676_MONOMER